Glycolysis/gluconeogenesis in Streptococcus agalactiae GB00111
Subsystem of AGORA2 Streptococcus agalactiae GB00111, a genome-scale metabolic model of Streptococcus agalactiae GB00111, version 2.01. It holds 32 reactions and 45 genes.

- H2O + Salicin 6-phosphate => 2-(Hydroxymethyl)phenol + D-Glucose 6-phosphate in the cytosol. 6-phospho-beta-glucosidase (EC 3.2.1.86), encoded by WP_000151867.1 or SAG0311_RS117470 or WP_000989484.1 or SAG0311_RS116055.
- D-Glucose 6-phosphate <=> beta-D-glucose 6-phosphate in the cytosol. alpha-D-Glucose 6-phosphate ketol-isomerase (EC 5.3.1.9), encoded by SAG0311_RS119505 or QOR44_RS02235 [WP_000148892.1].
- beta-D-glucose 6-phosphate <=> D-Fructose 6-phosphate in the cytosol. beta-D-Glucose 6-phosphate ketol-isomerase (EC 5.3.1.9), encoded by SAG0311_RS119505 or QOR44_RS02235 [WP_000148892.1].
- ATP + D-Fructose 6-phosphate => ADP + D-Fructose 1,6-bisphosphate + H+ in the cytosol. Phosphofructokinase (EC 2.7.1.11), encoded by 1154902.3.1190_22.peg.
- D-Fructose 1,6-bisphosphate <=> Dihydroxyacetone phosphate + Glyceraldehyde 3-phosphate in the cytosol. Fructose-Bisphosphate Aldolase (EC 4.1.2.13), encoded by 1154902.3.1249_5.peg.
- Dihydroxyacetone phosphate <=> Glyceraldehyde 3-phosphate in the cytosol. Triose-Phosphate Isomerase (EC 5.3.1.1), encoded by 1154902.3.713_45.peg.
- Glyceraldehyde 3-phosphate + H2O + NADP+ => 3-Phospho-D-glycerate + 2 H+ + NADPH in the cytosol. glyceraldehyde-3-phosphate dehydrogenase (NADP+) irreversible, encoded by SAG0311_RS117315.
- 3-Phospho-D-glycerate + ATP <=> 3-Phospho-D-glyceroyl phosphate + ADP in the cytosol. Phosphoglycerate Kinase (EC 2.7.2.3), encoded by 1154902.3.1607_30.peg.
- Glyceraldehyde 3-phosphate + NAD+ + phosphate <=> 3-Phospho-D-glyceroyl phosphate + H+ + NADH in the cytosol. Glyceraldehyde-3-Phosphate Dehydrogenase (EC 1.2.1.12, 1.2.1.59), no gene assigned.
- Glyceraldehyde 3-phosphate + NADP+ + phosphate <=> 3-Phospho-D-glyceroyl phosphate + H+ + NADPH in the cytosol. D-Glyceraldehyde-3-phosphate:NADP+ oxidoreductase(phosphorylating) (EC 1.2.1.13, 1.2.1.59), encoded by 1154902.3.773_12.peg.
- D-Glycerate 2-phosphate <=> 3-Phospho-D-glycerate in the cytosol. Phosphoglycerate Mutase (EC 5.4.2.1, 5.4.2.11, 5.4.2.12), encoded by 1154902.3.714_33.peg.
- D-Fructose 1,6-bisphosphate + H2O => D-Fructose 6-phosphate + phosphate in the cytosol. Fructose-Bisphosphatase (EC 3.1.3.11), encoded by 1154902.3.1441_9.peg.
- D-Glucose 6-phosphate <=> D-Fructose 6-phosphate in the cytosol. Glucose-6-Phosphate Isomerase (EC 5.3.1.9), encoded by 1154902.3.331_27.peg.
- D-Glucose 1-phosphate <=> D-Glucose 6-phosphate in the cytosol. Phosphoglucomutase (EC 5.4.2.2, 5.4.2.5, 5.4.2.8), encoded by WP_001106849.1 or SAG0311_RS115895 or WP_000222549.1.
- H2O + Salicin 6-phosphate => 2-(Hydroxymethyl)phenol + beta-D-glucose 6-phosphate in the cytosol. Salicin 6 phosphate glucohydrolase (EC 3.2.1.86), encoded by (SAG0311_RS116055 or WP_000989484.1 or WP_000151867.1 or SAG0311_RS117470) or (WP_000151867.1 or SAG0311_RS117470 or SAG0311_RS116055 or WP_000989484.1).
- Arbutin 6-phosphate + H2O => D-Glucose 6-phosphate + Hydroquinone in the cytosol. Arbutin 6-phosphate glucohydrolase (EC 3.2.1.86), encoded by SAG0311_RS117470 or WP_000151867.1 or SAG0311_RS116055 or WP_000989484.1.
- Arbutin 6-phosphate + H2O => beta-D-glucose 6-phosphate + Hydroquinone in the cytosol. Arbutin 6-phosphate glucohydrolase (EC 3.2.1.86), encoded by (SAG0311_RS117470 or WP_000151867.1 or WP_000989484.1 or SAG0311_RS116055) or (SAG0311_RS117470 or WP_000151867.1 or SAG0311_RS116055 or WP_000989484.1).
- Acetate + ATP + CoA => Acetyl-CoA + AMP + Diphosphate in the cytosol. Acetyl Coenzyme A Synthetase (EC 6.2.1.1), no gene assigned.
- S-Acetyldihydrolipoamide + CoA <=> Acetyl-CoA + dihydrolipoamide in the cytosol. pyruvate dehydrogenase (dihydrolipoamide) reversible (EC 2.3.1.12), encoded by SAG0311_RS117055.
- dihydrolipoamide + NAD+ => H+ + lipoamide + NADH in the cytosol. pyruvate dehydrogenase (dihydrolipoamide dehydrogenase) (EC 1.8.1.4), encoded by SAG0311_RS117050 or SAG0311_RS114610.
- Ethanol + NAD+ <=> Acetaldehyde + H+ + NADH in the cytosol. alcohol dehydrogenase (ethanol) (EC 1.1.1.1, 1.1.1.71), encoded by (SAG0311_RS117940 or QOR44_RS07990 [WP_001200719.1] or SAG0311_RS117935) or (SAG0311_RS117940 or QOR44_RS07990 [WP_001200719.1] or SAG0311_RS117935).
- 6-Phospho-beta-D-glucosyl-(1,4)-D-glucose + H2O => D-Glucose 6-phosphate + D-glucose in the cytosol. 6-phospho-beta-glucosidase (EC 3.2.1.86), encoded by (WP_000151867.1 or SAG0311_RS117470 or SAG0311_RS116055 or WP_000989484.1) or (WP_000151867.1 or SAG0311_RS117470 or SAG0311_RS116055 or WP_000989484.1).
- beta D-glucose <=> D-glucose in the cytosol. aldose 1-epimerase (glucose), reversible (EC 5.1.3.3), encoded by QOR44_RS02455 [WP_000119699.1] or SAG0311_RS113565.
- ATP + D-glucose => ADP + D-Glucose 6-phosphate + H+ in the cytosol. Hexokinase (D-Glucose:ATP) (EC 2.7.1.1, 2.7.1.2), encoded by SAG0311_RS113715 or QOR44_RS02610 [WP_000038547.1].
- D-Glycerate 2-phosphate <=> H2O + Phosphoenolpyruvate in the cytosol. Enolase (EC 4.2.1.11), encoded by 1154902.3.1338_3.peg.
- ADP + H+ + Phosphoenolpyruvate => ATP + Pyruvate in the cytosol. Pyruvate Kinase (EC 2.7.1.40), encoded by 1154902.3.1189_36.peg.
- L-lactate + NAD+ <=> H+ + NADH + Pyruvate in the cytosol. L-Lactate Dehydrogenase (EC 1.1.1.27), encoded by (SAG0311_RS115070 or WP_000197055.1 or SAG0311_RS115430 or QOR44_RS04470 [WP_000127487.1]) or (QOR44_RS04470 [WP_000127487.1] or SAG0311_RS115430 or SAG0311_RS115070 or WP_000197055.1).
- ATP + phosphate + Pyruvate => AMP + H+ + Phosphoenolpyruvate + Diphosphate in the cytosol. Pyruvate,phosphate dikinase. (EC 2.7.9.1), encoded by SAG0311_RS112950 or WP_000448265.1.
- ATP + D-Fructose 1-phosphate => ADP + D-Fructose 1,6-bisphosphate + H+ in the cytosol. fructose-1-phosphate kinase (EC 2.7.1.56), encoded by (WP_000640758.1 or SAG0311_RS112270) and (SAG0311_RS116415 or WP_001879117.1).
- ATP + D-Glucose 1-phosphate + H+ => ADP alpha-D-glucoside(2-) + Diphosphate in the cytosol. glucose-1-phosphate adenylyltransferase (EC 2.7.7.27), encoded by unknown gene and (SAG0311_RS117170 or WP_000787243.1).
- ATP + beta D-glucose => ADP + beta-D-glucose 6-phosphate + H+ in the cytosol. ATPD-glucose 6-phosphotransferase (EC 2.7.1.1), encoded by SAG0311_RS113715 or QOR44_RS02610 [WP_000038547.1].
- ATP + D-Tagatose 6-phosphate => ADP + H+ + D-Tagatose 1,6-biphosphate in the cytosol. Phosphofructokinase (EC 2.7.1.11), encoded by ((WP_001879117.1 or SAG0311_RS116415) and (SAG0311_RS112270 or WP_000640758.1)) or (WP_000820830.1 or SAG0311_RS115345) or SAG0311_RS116665.

Genes: WP_000151867.1, SAG0311_RS117470, WP_000989484.1, SAG0311_RS116055, SAG0311_RS117940, QOR44_RS07990, SAG0311_RS117935, SAG0311_RS117315, 1154902.3.1338_3.peg, 1154902.3.1249_5.peg, 1154902.3.1441_9.peg, WP_000640758.1, SAG0311_RS112270, SAG0311_RS116415, WP_001879117.1, SAG0311_RS119505, QOR44_RS02235, QOR44_RS02455, SAG0311_RS113565, 1154902.3.773_12.peg, SAG0311_RS117170, WP_000787243.1, SAG0311_RS113715, QOR44_RS02610, SAG0311_RS115070, WP_000197055.1, SAG0311_RS115430, QOR44_RS04470, SAG0311_RS117055, SAG0311_RS117050, SAG0311_RS114610, 1154902.3.1190_22.peg, WP_000820830.1, SAG0311_RS115345, SAG0311_RS116665, 1154902.3.331_27.peg, 1154902.3.1607_30.peg, 1154902.3.714_33.peg, WP_001106849.1, SAG0311_RS115895, WP_000222549.1, SAG0311_RS112950, WP_000448265.1, 1154902.3.1189_36.peg, 1154902.3.713_45.peg